Porphyromonas_gingivalis_strain_A7436_SEED_model (emmamglass/reconstructor): Primary bile acid biosynthesis
Organism: Porphyromonas gingivalis
4 reactions and 2 genes.
The model file names no subsystems; reactions are grouped by the subsystem or pathway that their identifiers have in BiGG, VMH, KEGG or MetaCyc, so a group may be only a fragment of its pathway.

1. chenodeoxycholoyltaurine amidohydrolase (rxn02796_c0), EC 3.5.1.24, 3.5.1.74
   H2O + Taurochenodeoxycholate ⇌ Taurine + Chenodiol  (cytosol_0)
   Genes: fig|837.83.peg.1009 or fig|837.83.peg.2075

2. Taurocholate amidohydrolase (rxn02015_c0), EC 3.5.1.24
   H2O + Taurocholate ⇌ Taurine + Cholate  (cytosol_0)
   Genes: fig|837.83.peg.2075 or fig|837.83.peg.1009

3. Glycocholate amidohydrolase (rxn04068_c0), EC 3.5.1.24
   H2O + Glycocholate ⇌ Glycine + Cholate  (cytosol_0)
   Genes: fig|837.83.peg.2075 or fig|837.83.peg.1009

4. Glycochenodeoxycholate amidohydrolase (rxn02795_c0), EC 3.5.1.24
   H2O + Glycochenodeoxycholate ⇌ Glycine + Chenodiol  (cytosol_0)
   Genes: fig|837.83.peg.1009 or fig|837.83.peg.2075